filtered-Reactions.tbl (DriesClose/Validation-PaRMMoSaHN): mannitol degradation II
Organism: an organism or community that the file does not name
5 reactions and 3 genes.

1. D-mannose-6-phosphate aldose-ketose-isomerase (rxn00559_c0), EC 5.3.1.8
   D-mannose-6-phosphate <-> D-fructose-6-phosphate  (cytosol)
   Genes: EGBHEG_18470

2. mannitol:NAD+ 1-oxidoreductase (rxn04933_c0), EC 1.1.1.255
   NAD + D-Mannitol <-> H+ + NADH + D-Mannose  (cytosol)
   Genes: EGBHEG_00410 or EGBHEG_00435

3. D-mannose-6-phosphate aldose-ketose-isomerase (rxn15270_c0), EC 5.3.1.8
   D-mannose-6-phosphate <-> 6-O-phosphonato-beta-D-fructofuranose  (cytosol)
   Genes: EGBHEG_18470

4. mannitol:NAD+ 1-oxidoreductase (rxn15658_c0), EC 1.1.1.255
   NAD + D-Mannitol <-> H+ + NADH + ALPHA-D-MANNOSE  (cytosol)
   Genes: EGBHEG_00410 or EGBHEG_00435

5. mannitol:NAD+ 1-oxidoreductase (rxn15659_c0), EC 1.1.1.255
   NAD + D-Mannitol <-> H+ + NADH + beta-D-Mannose  (cytosol)
   Genes: EGBHEG_00410 or EGBHEG_00435